pyrophosphate recycling in Arabidopsis thaliana
Subsystem of Arnold2014_fum2_Cold_Loopless_tpt1 (HAHerrmann/FluxSamplingCol0Fum2), a genome-scale metabolic model of Arabidopsis thaliana. It holds 3 reactions and 9 genes.

1. inorganic PPiase, EC 3.6.1.1
   H2O, water + Diphosphate, Pyrophosphate -> 2 Orthophosphate  (chloroplast)
   Genes: PPa6

2. inorganic PPiase, EC 3.6.1.1
   Diphosphate, Pyrophosphate + H2O, water -> H+, proton + 2 Orthophosphate  (cytosol)
   Genes: PPa3 or PPa1 or PPa4 or PPa2

3. PPi-dep.  Phosphofructokinase, EC 2.7.1.90
   Fructose 6-phosphate + Diphosphate, Pyrophosphate -> Orthophosphate + Fructose 1,6-bisphosphate + H+, proton  (cytosol)
   Genes: AT1G20950 or AT1G76550 or AT1G12000 or MEE51 Closed in the default model.